# Cardiolipin Biosynthesis CL(14:0/a-15:0/21:0/21:0) (SMP0221651)

Organism: Homo sapiens
Category: Metabolite Pathway / Metabolic

## Summary
Cardiolipin (CL) is an important component of the inner mitochondrial membrane where it constitutes about 20% of the total lipid composition. It is essential for the optimal function of numerous enzymes that are involved in mitochondrial energy metabolism (Wikipedia). Cardiolipin biosynthesis occurs mainly in the mitochondria, but there also exists an alternative synthesis route for CDP-diacylglycerol that takes place in the endoplasmic reticulum. This second route may supplement this pathway. All membrane-localized enzymes are coloured dark green in the image. First, dihydroxyacetone phosphate (or glycerone phosphate) from glycolysis is used by the cytosolic enzyme glycerol-3-phosphate dehydrogenase [NAD(+)] to synthesize sn-glycerol 3-phosphate. Second, the mitochondrial outer membrane enzyme glycerol-3-phosphate acyltransferase esterifies an acyl-group to the sn-1 position of sn-glycerol 3-phosphate to form 1-acyl-sn-glycerol 3-phosphate (lysophosphatidic acid or LPA). Third, the enzyme 1-acyl-sn-glycerol-3-phosphate acyltransferase converts LPA into phosphatidic acid (PA or 1,2-diacyl-sn-glycerol 3-phosphate) by esterifying an acyl-group to the sn-2 position of the glycerol backbone. PA is then transferred to the inner mitochondrial membrane to continue cardiolipin synthesis. Fourth, magnesium-dependent phosphatidate cytidylyltransferase catalyzes the conversion of PA into CDP-diacylglycerol. Fifth, CDP-diacylglycerol--glycerol-3-phosphate 3-phosphatidyltransferase synthesizes phosphatidylglycerophosphate (PGP). Sixth, phosphatidylglycerophosphatase and protein-tyrosine phosphatase dephosphorylates PGP to form phosphatidylglycerol (PG). Last, cardiolipin synthase catalyzes the synthesis of cardiolipin by transferring a phosphatidyl group from a second CDP-diacylglycerol to PG. It requires a divalent metal cation cofactor.

## Reactions among these elements
1. Dihydroxyacetone phosphate + NADH => Glycerol 3-phosphate + NAD; catalysed by Glycerol-3-phosphate dehydrogenase [NAD(+)], cytoplasmic (GPD1)
2. CDP-DG(14:0/18:1(9Z)) + Glycerol 3-phosphate => PGP(14:0/18:1(9Z)) + Cytidine monophosphate; catalysed by CDP-diacylglycerol--glycerol-3-phosphate 3-phosphatidyltransferase, mitochondrial
3. Tetradecanoyl-CoA  + Glycerol 3-phosphate => Coenzyme A + LysoPA(14:0/0:0); catalysed by Glycerol-3-phosphate acyltransferase (GPAM), glycerol-3-phosphate acyltransferase
4. LysoPA(14:0/0:0) + Oleoyl-CoA => Coenzyme A + PA(14:0/18:1(9Z)); catalysed by 1-Acyl-sn-glycerol-3-phosphate acyltransferase epsilon

## Proteins
Glycerol-3-phosphate dehydrogenase [NAD(+)], cytoplasmic (GPD1, P21695); 1-Acyl-sn-glycerol-3-phosphate acyltransferase epsilon (AGPAT5, Q9NUQ2); Phosphatidate cytidylyltransferase 2 (CDS2, O95674); CDP-diacylglycerol--glycerol-3-phosphate 3-phosphatidyltransferase, mitochondrial (PGS1, Q32NB8); Phosphatidylglycerophosphatase and protein-tyrosine phosphatase 1 (PTPMT1, Q8WUK0); Cardiolipin synthase (CRLS1, Q9UJA2); Glycerol-3-phosphate acyltransferase

## Genes in the diagram
GPAM

## Metabolites
CDP-DG(14:0/18:1(9Z)); Coenzyme A; Cytidine monophosphate; Cytidine triphosphate; Dihydroxyacetone phosphate; Glycerol 3-phosphate; Hydrogen Ion; LysoPA(14:0/0:0); NAD; NADH; Oleoyl-CoA; PA(14:0/18:1(9Z)); PG(16:0/16:0); PGP(14:0/18:1(9Z)); Phosphate; Pyrophosphate; Tetradecanoyl-CoA ; Water

## References
PMID 16678169, PMID 21173190, PMID 22409430, PMID 18238778, PMID 24549054, PMID 7772607, PMID 14702039, PMID 17974005